One subsystem of Staphylococcus aureus subsp. aureus NCTC 8325 SEED model (ModelSEED/ProjectNotebooks), a genome-scale metabolic model of Staphylococcus aureus subsp. aureus NCTC 8325: 27 reactions and 19 genes.

reaction | equation | compartment | EC | gene rule | PMID
ATP:CMP phosphotransferase | ATP + CMP <=> ADP + CDP | cytosol | 2.7.4.14 | peg.1407 | -
ATP:nucleoside-diphosphate phosphatransferase | ATP + CDP <=> ADP + CTP | cytosol | 2.7.4.6 | peg.1395 | -
UTP:ammonia ligase(ADP-forming) | ATP + NH3 + UTP <=> ADP + Phosphate + CTP + 2 H+ | cytosol | 6.3.4.2 | peg.2236 | -
2',3'-Cyclic UMP 3'-nucleotidohydrolase | H2O + 2',3'-Cyclic UMP => 3'-UMP | cytosol | 3.1.4.16 | (peg.121) or (peg.922) | -
ATP:nucleoside-diphosphate phosphatransferase | ATP + IDP <=> ADP + ITP | cytosol | 2.7.4.6 | peg.1395 | -
2'-Deoxycytidine 5'-monophosphate phosphohydrolase | H2O + dCMP => Phosphate + H+ + Deoxycytidine | cytosol | 3.1.3.5 | (peg.56) or (peg.827) | -
Deoxycytidine aminohydrolase | H2O + H+ + Deoxycytidine => NH3 + Deoxyuridine | cytosol | 3.5.4.5 | peg.1617 | -
ATP:deoxyuridine 5'-phosphotransferase | ATP + Deoxyuridine <=> ADP + dUMP | cytosol | 2.7.1.21 | peg.2228 | -
5,10-Methylenetetrahydrofolate:dUMP C-methyltransferase | 5-10-Methylenetetrahydrofolate + dUMP => dTMP + Dihydrofolate | cytosol | 2.1.1.45 | peg.1352 | -
ATP:dTMP phosphotransferase | ATP + dTMP <=> ADP + dTDP | cytosol | 2.7.4.9 | peg.446 | -
ATP:nucleoside-diphosphate phosphatransferase | ATP + dTDP <=> ADP + TTP | cytosol | 2.7.4.6 | peg.1395 | -
ATP:thymidine 5'-phosphotransferase | ATP + Thymidine <=> ADP + dTMP | cytosol | 2.7.1.21 | peg.2228 | -
Thymidylate 5'-phosphohydrolase | H2O + dTMP => Phosphate + H+ + Thymidine | cytosol | 3.1.3.5 | (peg.56) or (peg.827) | -
deoxyuridine:orthophosphate 2-deoxy-D-ribosyltransferase | Phosphate + H+ + Deoxyuridine <=> Uracil + deoxyribose-1-phosphate | cytosol | 2.4.2.1 | (peg.112) or (peg.2246) or (peg.2249) | -
UMP:pyrophosphate phosphoribosyltransferase | Uracil + PRPP => PPi + UMP | cytosol | 2.4.2.9 | peg.1116 | -
Uridine 5'-monophosphate phosphohydrolase | H2O + UMP => Phosphate + H+ + Uridine | cytosol | 3.1.3.5 | (peg.56) or (peg.827) | -
ATP:nucleoside-diphosphate phosphatransferase | ATP + dUDP <=> ADP + dUTP | cytosol | 2.7.4.6 | peg.1395 | -
2',3'-Cyclic CMP 3'-nucleotidohydrolase | H2O + 2',3'-Cyclic CMP => 3'-CMP | cytosol | 3.1.4.16 | (peg.121) or (peg.922) | -
ATP:nucleoside-diphosphate phosphatransferase | ATP + UDP <=> ADP + UTP | cytosol | 2.7.4.6 | peg.1395 | -
UTP:ammonia ligase(ADP-forming) | H2O + ATP + L-Glutamine + UTP => ADP + Phosphate + L-Glutamate + CTP + 2 H+ | cytosol | 6.3.4.2 | peg.2236 | -
P1,P4-Bis(5'-nucleosyl)-tetraphosphate nucleotidohydrolase | H2O + UppppU => UTP + UMP | cytosol | 3.6.1.17 | peg.1858 | -
TRDR | NADPH + H+ + trdox <=> NADP + trdrd | cytosol | 1.8.1.9 | (peg.1409) or (peg.2508) or (peg.755) | -
ATP:CMP phosphotransferase | ATP + dCMP <=> ADP + dCDP | cytosol | 2.7.4.14 | peg.1407 | -
ATP:nucleoside-diphosphate phosphatransferase | ATP + dCDP <=> ADP + dCTP | cytosol | 2.7.4.6 | peg.1395 | -
Cytidine-5'-monophosphate phosphohydrolase | H2O + CMP => Phosphate + H+ + Cytidine | cytosol | 3.1.3.5 | (peg.56) or (peg.827) | -
Cytidine:orthophosphate alpha-D-ribosyltransferase | Phosphate + H+ + Cytidine <=> Cytosine + Ribose 1-phosphate | cytosol | 2.4.2.2 | peg.2246 | -
Cytidine aminohydrolase | H2O + H+ + Cytidine => NH3 + Uridine | cytosol | 3.5.4.5 | peg.1617 | -

Subsystem: pyrimidine conversions